Path2Models BMID000000141708: Aminobenzoate degradation
Organism: Thermincola potens (strain JR)
2 reactions and 2 genes.
The model assigns no subsystems; reactions are grouped by the KEGG pathway of their KEGG reaction, so a group may be only a fragment of its pathway. Arrows are two-way because the pipeline did not curate directions.

1. Acylamide aminohydrolase (MNXR9831_i), EC 3.5.1.13, 3.5.1.4, 3.5.5.1
   H2O + benzamide ⇌ NH4(+) + benzoate  (intracellular)
   Genes: TherJR_1099

2. (S)-3-Hydroxybutanoyl-CoA hydro-lyase (MNXR1863_i), EC 4.2.1.-, 4.2.1.116, 4.2.1.17, 4.2.1.55
   H2O + crotonoyl-CoA(4-) ⇌ (S)-3-hydroxybutanoyl-CoA(4-)  (intracellular)
   Genes: MetaCyc_GHIM_2464_MONOMER